# Sulfur cycle - Thermococcus nautili
KEGG pathway tnu01320
Organism: Thermococcus nautili (Prokaryotes > Archaea > Methanobacteriota > Thermococcus)
Projected from a reference pathway through KEGG orthologs, so not all of it need apply to this organism.
Class: Pathway map

Sulfur is one of the six most common chemical elements CHNOPS that constitute living organisms. This map shows a biogeochemical cycle of sulfur compounds and how different microorganisms are responsible for chemical transformations under different environments including atmospheric, hydrospheric and lithospheric environments. Details of chemical reactions and responsible enzymes are shown in map00920 for Sulfur metabolism. Here chemical transformations are represented by KEGG modules, including sulfur reduction from elemental sulfur to hydrogen sulfide by sulfur-reducing bacteria and archaea, sulfide oxidation from hydrogen sulfide to elemental sulfur by sulfur-oxidizing phototrophs, sulfur oxidataion from thiosulfate to sulfate by sulfur-oxidizing chemotrophs, dissimilatory sulfate reduction by sulfate-reducing bacteria and archaea, and assimilatory sulfate reduction by both prokaryotes and eukaryotes excluding animals.

Reactions
3'-Phosphoadenylyl sulfate => Sulfite. Thioredoxin + 3'-Phosphoadenylyl sulfate <=> Thioredoxin disulfide + Sulfite + Adenosine 3',5'-bisphosphate (R02021, EC 1.8.4.8). Catalysed by phosphoadenosine phosphosulfate reductase: BD01_0620.
Links Hydrogen sulfide and Sulfur. Hydrogen sulfide + NAD+ <=> Sulfur + NADH + H+ (R10419, EC 1.8.1.18). Catalysed by CoA-dependent NAD(P)H sulfur oxidoreductase: BD01_0098.
Links Hydrogen sulfide and Sulfur. Hydrogen sulfide + NADP+ <=> Sulfur + NADPH + H+ (R10438, EC 1.8.1.18). Catalysed by CoA-dependent NAD(P)H sulfur oxidoreductase: BD01_0098.

Modules complete in this genome
Sulfur reduction, sulfur => sulfide (M00986)
